A KEGG organism pathway
Organism: Streptomyces sp. RPA4-2 (Prokaryotes > Bacteria > Actinomycetota > Streptomyces)
Derived from the reference map by orthology, which does not show that the pathway is active here.

Reaction sequence 1 (genes listed for only part of it):
1) L-Aspartate => 4-Phospho-L-aspartate. ATP + L-Aspartate <=> ADP + 4-Phospho-L-aspartate (R00480, EC 2.7.2.4). Catalysed by aspartate kinase: HEP85_22220.
2) 4-Phospho-L-aspartate => L-Aspartate 4-semialdehyde. L-Aspartate 4-semialdehyde + Orthophosphate + NADP+ <=> 4-Phospho-L-aspartate + NADPH + H+ (R02291, EC 1.2.1.11). Catalysed by aspartate-semialdehyde dehydrogenase: HEP85_14625, HEP85_22225.
3) L-Aspartate 4-semialdehyde => (2S,4S)-4-Hydroxy-2,3,4,5-tetrahydrodipicolinate. L-Aspartate 4-semialdehyde + Pyruvate <=> (2S,4S)-4-Hydroxy-2,3,4,5-tetrahydrodipicolinate + H2O (R10147, EC 4.3.3.7). Catalysed by 4-hydroxy-tetrahydrodipicolinate synthase: HEP85_10500, dapA (HEP85_10620), dapA (HEP85_29165).
4) (2S,4S)-4-Hydroxy-2,3,4,5-tetrahydrodipicolinate => 2,3,4,5-Tetrahydrodipicolinate. 2,3,4,5-Tetrahydrodipicolinate + NAD+ + H2O <=> (2S,4S)-4-Hydroxy-2,3,4,5-tetrahydrodipicolinate + NADH + H+ (R04198, EC 1.17.1.8). Catalysed by 4-hydroxy-tetrahydrodipicolinate reductase: dapB (HEP85_29140). Alternatively: 2,3,4,5-Tetrahydrodipicolinate + NADP+ + H2O <=> (2S,4S)-4-Hydroxy-2,3,4,5-tetrahydrodipicolinate + NADPH + H+ (R04199, EC 1.17.1.8). Catalysed by 4-hydroxy-tetrahydrodipicolinate reductase: dapB.
5) 2,3,4,5-Tetrahydrodipicolinate => N-Succinyl-2-L-amino-6-oxoheptanedioate. Succinyl-CoA + 2,3,4,5-Tetrahydrodipicolinate + H2O <=> CoA + N-Succinyl-2-L-amino-6-oxoheptanedioate (R04365, EC 2.3.1.117). Catalysed by 2,3,4,5-tetrahydropyridine-2,6-dicarboxylate N-succinyltransferase: dapD (HEP85_10660).
6) N-Succinyl-2-L-amino-6-oxoheptanedioate <=> N-Succinyl-LL-2,6-diaminoheptanedioate. N-Succinyl-LL-2,6-diaminoheptanedioate + 2-Oxoglutarate <=> N-Succinyl-2-L-amino-6-oxoheptanedioate + L-Glutamate (R04475, EC 2.6.1.17). Catalysed by acetylornithine/N-succinyldiaminopimelate aminotransferase: HEP85_08640; N-succinyldiaminopimelate aminotransferase: HEP85_22005.
7) N-Succinyl-LL-2,6-diaminoheptanedioate => LL-2,6-Diaminoheptanedioate. Reaction R02734. No gene is listed for this step.
8) LL-2,6-Diaminoheptanedioate <=> meso-2,6-Diaminoheptanedioate (R02735, EC 5.1.1.7). Catalysed by diaminopimelate epimerase: dapF (HEP85_29440).
9) meso-2,6-Diaminoheptanedioate => L-Lysine. meso-2,6-Diaminoheptanedioate <=> L-Lysine + CO2 (R00451, EC 4.1.1.20). Catalysed by diaminopimelate decarboxylase: lysA (HEP85_05040), HEP85_16980, lysA (HEP85_27315), HEP85_33635, lysA (HEP85_34975).

Further reactions:
* meso-2,6-Diaminoheptanedioate => UDP-N-acetylmuramoyl-L-alanyl-gamma-D-glutamyl-meso-2,6-diaminopimelate. ATP + UDP-N-acetylmuramoyl-L-alanyl-D-glutamate + meso-2,6-Diaminoheptanedioate <=> ADP + Orthophosphate + UDP-N-acetylmuramoyl-L-alanyl-gamma-D-glutamyl-meso-2,6-diaminopimelate (R02788, EC 6.3.2.13). Catalysed by UDP-N-acetylmuramoyl-L-alanyl-D-glutamate--2,6-diaminopimelate ligase: HEP85_11710.
* UDP-N-acetylmuramoyl-L-alanyl-gamma-D-glutamyl-meso-2,6-diaminopimelate => UDP-N-acetylmuramoyl-L-alanyl-D-glutamyl-6-carboxy-L-lysyl-D-alanyl-D-alanine. ATP + UDP-N-acetylmuramoyl-L-alanyl-gamma-D-glutamyl-meso-2,6-diaminopimelate + D-Alanyl-D-alanine <=> ADP + Orthophosphate + UDP-N-acetylmuramoyl-L-alanyl-D-glutamyl-6-carboxy-L-lysyl-D-alanyl-D-alanine (R04617, EC 6.3.2.10). Catalysed by UDP-N-acetylmuramoyl-tripeptide--D-alanyl-D-alanine ligase: murF (HEP85_11705).
* L-Homoserine <=> L-Aspartate 4-semialdehyde. L-Homoserine + NAD+ <=> L-Aspartate 4-semialdehyde + NADH + H+ (R01773, EC 1.1.1.3). Catalysed by homoserine dehydrogenase: HEP85_27320.
* L-Homoserine <=> L-Aspartate 4-semialdehyde. L-Homoserine + NADP+ <=> L-Aspartate 4-semialdehyde + NADPH + H+ (R01775, EC 1.1.1.3). Catalysed by homoserine dehydrogenase: HEP85_27320.

Name of this pathway: Lysine biosynthesis - Streptomyces sp. RPA4-2
KEGG pathway srpz00300
Class: Metabolism > Amino acid metabolism
